AGORA2 Pseudomonas aeruginosa PACS2: Starch and sucrose metabolism
Organism: Pseudomonas aeruginosa PACS2
11 reactions and 11 genes.
Reactions are grouped by the subsystem they have in other AGORA2 strains.

reaction | equation | compartment | EC | gene rule | PMID
BGLA: 1,4-beta-D-Glucan glucohydrolase | cellobiose + Water -> 2 D-glucose | cytoplasm | 3.2.1.21 | WP_009876227.1 | -
MADGBG: beta-glucosidase (methyl-alpha-D-glucoside) | Water + alpha-Methyl-D-glucoside <-> D-glucose + methanol | cytoplasm | 3.2.1.21 | WP_009876227.1 | -
MBDGBG: beta-glucosidase | Water + beta-Methylglucoside <-> D-glucose + methanol | cytoplasm | 3.2.1.21 | WP_009876227.1 | -
S1FBFRCTSLT: Sucrose:sucrose 1F-beta-D-fructosyltransferase | 2 Sucrose <-> 1F-beta-D-Fructosylsucrose + D-glucose | cytoplasm | - | A0K_RS26840 or WP_003099996.1 or A0K_RS05670 or WP_003102657.1 | -
GLCS1: glycogen synthase (ADPGlc) | ADP alpha-D-glucoside(2-) -> ADP + Glycogen + proton | cytoplasm | 2.4.1.21 | A0K_RS13870 | -
GLCP: glycogen phosphorylase | Glycogen + hydrogenphosphate -> D-Glucose 1-phosphate | cytoplasm | - | A0K_RS13765 or WP_003100816.1 | -
MTI: maltose trehalose isomerase | Trehalose <-> Maltose | cytoplasm | 5.4.99.16 | A0K_RS13805 or WP_009876377.1 | -
AMALT1: Amylomaltase (maltotriose) | Maltose + maltotriose -> D-glucose + Maltotetraose | cytoplasm | 2.4.1.25 | A0K_RS13860 | -
AMALT2: Amylomaltase (maltotetraose) | Maltose + Maltotetraose -> D-glucose + maltopentaose | cytoplasm | 2.4.1.25 | A0K_RS13860 | -
AMALT3: Amylomaltase (maltopentaose) | Maltose + maltopentaose -> D-glucose + Maltohexaose | cytoplasm | 2.4.1.25 | A0K_RS13860 | -
AMALT4: Amylomaltase (maltohexaose) | Maltose + Maltohexaose -> D-glucose + maltoheptaose | cytoplasm | 2.4.1.25 | A0K_RS13860 | -

Genes: A0K_RS13860, WP_009876227.1, A0K_RS13765, WP_003100816.1, A0K_RS13870, A0K_RS13805, WP_009876377.1, A0K_RS26840, WP_003099996.1, A0K_RS05670, WP_003102657.1